AGORA2 Salmonella enterica subsp enterica serovar Saintpaul str SARA23: Cholesterol metabolism
Organism: Salmonella enterica subsp enterica serovar Saintpaul str SARA23
4 reactions and 5 genes.

reaction | equation | compartment | EC | gene rule | PMID
Dimethylallyltranstransferase | Dimethylallyl diphosphate + Isopentenyl diphosphate → Geranyl diphosphate + Diphosphate | cytosol | 2.5.1.1 | unknown gene and (SESPA_RS10955 or WP_000348074.1) and unknown gene and (WP_001047354.1 or SESPA_RS23905) | -
Geranyltranstransferase | Geranyl diphosphate + Isopentenyl diphosphate → Farnesyl diphosphate + Diphosphate | cytosol | 2.5.1.10 | ((SESPA_RS23905 or WP_001047354.1) and (WP_000348074.1 or SESPA_RS10955) and unknown genes or (SESPA_RS10955 or WP_000348074.1) | -
Farnesyltranstransferase | Farnesyl diphosphate + Isopentenyl diphosphate → 2-trans,6-trans,10-trans-geranylgeranyl diphosphate(3-) + Diphosphate | cytosol | 2.5.1.29 | SESPA_RS23905 or WP_001047354.1 | -
Farnesyltranstransferase (Trans, Trans, Cis-Geranylgeranyl Diphosphate-Generating) | Farnesyl diphosphate + Isopentenyl diphosphate → Diphosphate + trans,trans,cis-Geranylgeranyl diphosphate | cytosol | 2.5.1.- | SESPA_RS10040 | -